Peptide metabolism in Ruminiclostridium sp KB18
Subsystem of AGORA2 Ruminiclostridium sp KB18, a genome-scale metabolic model of Ruminiclostridium sp KB18, version 2.01. It holds 18 reactions and 2 genes.

- L-alanyl-L-aspartate + H2O <-> L-alanine + L-aspartate in the cytosol. Hydrolysis of L-alanyl-L-aspartate (EC 3.4.11.23), encoded by A4V00_RS10270 or A4V00_RS05225.
- L-alanyl-L-glutamine + H2O <-> L-alanine + L-glutamine in the cytosol. Hydrolysis of L-alanyl-L-glutamine (EC 3.4.11.23), encoded by A4V00_RS10270 or A4V00_RS05225.
- L-alanyl-L-glutamate + H2O <-> L-alanine + L-glutamate in the cytosol. Hydrolysis of L-alanyl-L-glutamate (EC 3.4.11.23), encoded by A4V00_RS10270 or A4V00_RS05225.
- L-alanylglycine + H2O <-> L-alanine + Glycine in the cytosol. Hydrolysis of L-alanylglycine (EC 3.4.11.23), encoded by A4V00_RS10270 or A4V00_RS05225.
- L-alanyl-L-histidine + H2O <-> L-alanine + L-histidine in the cytosol. Hydrolysis of L-alanyl-L-histidine (EC 3.4.11.23), encoded by A4V00_RS10270 or A4V00_RS05225.
- L-alanyl-L-leucine + H2O <-> L-alanine + L-leucine in the cytosol. Hydrolysis of L-alanyl-L-leucine (EC 3.4.11.23), encoded by A4V00_RS10270 or A4V00_RS05225.
- L-alanyl-L-threonine + H2O <-> L-alanine + L-threonine in the cytosol. Hydrolysis of L-alanyl-L-threonine (EC 3.4.11.23), encoded by A4V00_RS10270 or A4V00_RS05225.
- H2O + L-methionyl-L-alanine <-> L-alanine + L-methionine in the cytosol. Hydrolysis of L-methionyl-L-alanine (EC 3.4.11.23), encoded by A4V00_RS10270 or A4V00_RS05225.
- Glycyl-L-methionine + H2O <-> Glycine + L-methionine in the cytosol. Hydrolysis of Glycyl-L-methionine (EC 3.4.11.23), encoded by A4V00_RS10270 or A4V00_RS05225.
- Glycyl-L-asparagine + H2O <-> L-asparagine + Glycine in the cytosol. Hydrolysis of Glycyl-L-asparagine (EC 3.4.11.23), encoded by A4V00_RS10270 or A4V00_RS05225.
- Glycyl-L-aspartate + H2O <-> L-aspartate + Glycine in the cytosol. Hydrolysis of Glycyl-L-aspartate (EC 3.4.11.23), encoded by A4V00_RS10270 or A4V00_RS05225.
- Glycyl-L-glutamine + H2O <-> L-glutamine + Glycine in the cytosol. Hydrolysis of Glycyl-L-glutamine (EC 3.4.11.23), encoded by A4V00_RS10270 or A4V00_RS05225.
- Glycyl-L-glutamate + H2O <-> L-glutamate + Glycine in the cytosol. Hydrolysis of Glycyl-L-glutamate (EC 3.4.11.23), encoded by A4V00_RS10270 or A4V00_RS05225.
- Glycylleucine + H2O <-> Glycine + L-leucine in the cytosol. Hydrolysis of Glycylleucine (EC 3.4.11.2), encoded by A4V00_RS10270 or A4V00_RS05225.
- Glycylphenylalanine + H2O <-> Glycine + L-phenylalanine in the cytosol. Hydrolysis of Glycylphenylalanine (EC 3.4.11.2), encoded by A4V00_RS10270 or A4V00_RS05225.
- Glycylproline + H2O <-> Glycine + L-proline in the cytosol. Hydrolysis of Prolylglycine (EC 3.4.13.18), encoded by A4V00_RS10270 or A4V00_RS05225.
- Glycyl-L-tyrosine + H2O <-> Glycine + L-tyrosine in the cytosol. Hydrolysis of Glycyl-L-tyrosine (EC 3.4.11.23), encoded by A4V00_RS10270 or A4V00_RS05225.
- Gly-Cys + H2O -> L-cysteine + Glycine in the cytosol. Gly-Cys aminopeptidase, encoded by A4V00_RS10270 or A4V00_RS05225.

Genes: A4V00_RS10270, A4V00_RS05225